Organism: Trabulsiella guamensis ATCC 49490
Category: Metabolite Pathway / Metabolic
Propagated by homology from SMP0001767

Description
Phospholipids are membrane components in E. coli. The major phospholipids of E. coli are phosphatidylethanolamine, phosphatidylglycerol, and cardiolipin. All phospholipids contain sn-glycerol-3-phosphate esterified with fatty acids at the sn-1 and sn-2 positions. The reaction starts from a glycerone phosphate (dihydroxyacetone phosphate) produced in glycolysis. The glycerone phosphate is transformed into an sn-glycerol 3-phosphate (glycerol 3 phosphate) by NADPH-driven glycerol-3-phosphate dehydrogenase. sn-Glycerol 3-phosphate is transformed to a 1-acyl-sn-glycerol 3-phosphate (lysophosphatidic acid). This can be achieved by an sn-glycerol-3-phosphate acyltransferase that interacts either with a long-chain acyl-CoA or with an acyl-[acp]. The 1-acyl-sn-glycerol 3-phosphate is transformed into a 1,2-diacyl-sn-glycerol 3-phosphate (phosphatidic acid) through a 1-acylglycerol-3-phosphate O-acyltransferase. This compound is then converted into a CPD-diacylglycerol through a CTP phosphatidate cytididyltransferase. CPD-diacylglycerol can be transformed either into an L-1-phosphatidylserine or an L-1-phosphatidylglycerol-phosphate through a phosphatidylserine synthase or a phosphatidylglycerophosphate synthase, respectively. The L-1-phosphatidylserine transforms into L-1-phosphatidylethanolamine through a phosphatidylserine decarboxylase. On the other hand, L-1-phosphatidylglycerol-phosphate gets transformed into an L-1-phosphatidyl-glycerol through a phosphatidylglycerophosphatase. These 2 products combine to produce a cardiolipin and an ethanolamine. The L-1 phosphatidyl-glycerol can also interact with cardiolipin synthase resulting in a glycerol and a cardiolipin.

Pathway: Phospholipid Biosynthesis CL(10:0/16:1(9Z)/10:0/16:1(9Z)) (SMP0647063)